Cardiolipin Biosynthesis CL(a-13:0/15:0/i-17:0/19:0) (SMP0232223)

Organism: Homo sapiens
Category: Metabolite Pathway / Metabolic

Reactions among these elements
1. Dihydroxyacetone phosphate + NADH => Glycerol 3-phosphate + NAD; catalysed by Glycerol-3-phosphate dehydrogenase [NAD(+)], cytoplasmic (GPD1)
2. Anteisotridecanoyl-CoA + Glycerol 3-phosphate => Coenzyme A + LysoPA(a-13:0/0:0); catalysed by Glycerol-3-phosphate acyltransferase (GPAM)

Proteins
Glycerol-3-phosphate dehydrogenase [NAD(+)], cytoplasmic (GPD1, P21695); 1-Acyl-sn-glycerol-3-phosphate acyltransferase epsilon (AGPAT5, Q9NUQ2); Phosphatidate cytidylyltransferase 2 (CDS2, O95674); CDP-diacylglycerol--glycerol-3-phosphate 3-phosphatidyltransferase, mitochondrial (PGS1, Q32NB8); Phosphatidylglycerophosphatase and protein-tyrosine phosphatase 1 (PTPMT1, Q8WUK0); Cardiolipin synthase (CRLS1, Q9UJA2); Glycerol-3-phosphate acyltransferase

Genes in the diagram
GPAM

Metabolites
Anteisotridecanoyl-CoA; Coenzyme A; Cytidine monophosphate; Cytidine triphosphate; Dihydroxyacetone phosphate; Glycerol 3-phosphate; Hydrogen Ion; LysoPA(a-13:0/0:0); NAD; NADH; Pentadecanoyl-CoA; PG(16:0/16:0); Phosphate; Pyrophosphate; Water

Description
Cardiolipin (CL) is an important component of the inner mitochondrial membrane where it constitutes about 20% of the total lipid composition. It is essential for the optimal function of numerous enzymes that are involved in mitochondrial energy metabolism (Wikipedia). Cardiolipin biosynthesis occurs mainly in the mitochondria, but there also exists an alternative synthesis route for CDP-diacylglycerol that takes place in the endoplasmic reticulum. This second route may supplement this pathway. All membrane-localized enzymes are coloured dark green in the image. First, dihydroxyacetone phosphate (or glycerone phosphate) from glycolysis is used by the cytosolic enzyme glycerol-3-phosphate dehydrogenase [NAD(+)] to synthesize sn-glycerol 3-phosphate. Second, the mitochondrial outer membrane enzyme glycerol-3-phosphate acyltransferase esterifies an acyl-group to the sn-1 position of sn-glycerol 3-phosphate to form 1-acyl-sn-glycerol 3-phosphate (lysophosphatidic acid or LPA). Third, the enzyme 1-acyl-sn-glycerol-3-phosphate acyltransferase converts LPA into phosphatidic acid (PA or 1,2-diacyl-sn-glycerol 3-phosphate) by esterifying an acyl-group to the sn-2 position of the glycerol backbone. PA is then transferred to the inner mitochondrial membrane to continue cardiolipin synthesis. Fourth, magnesium-dependent phosphatidate cytidylyltransferase catalyzes the conversion of PA into CDP-diacylglycerol. Fifth, CDP-diacylglycerol--glycerol-3-phosphate 3-phosphatidyltransferase synthesizes phosphatidylglycerophosphate (PGP). Sixth, phosphatidylglycerophosphatase and protein-tyrosine phosphatase dephosphorylates PGP to form phosphatidylglycerol (PG). Last, cardiolipin synthase catalyzes the synthesis of cardiolipin by transferring a phosphatidyl group from a second CDP-diacylglycerol to PG. It requires a divalent metal cation cofactor.

References
PMID 16678169, PMID 21173190, PMID 22409430, PMID 16460752, PMID 24549054, PMID 7772607, PMID 14702039, PMID 17974005